Exchange in Lactococcus cremoris subsp. cremoris MG1363
Subsystem of GEM_lactis_MG1363 (pcLactis), a genome-scale metabolic model of Lactococcus cremoris subsp. cremoris MG1363. It holds 111 reactions.

1. RNA synthesis lactis specific (RNAS_LLA)
   0.32 GTP + 0.4 H2O + 0.2 CTP + 0.22 UTP + 0.66 ATP => 0.01 RNA biosynthesis lactis + 0.4 Phosphate + 0.4 ADP + Diphosphate + 0.4 H  (cytosol)

2. biomass equation LLA specific (biomass_LLA)
   0.00329 RNA biosynthesis lactis + 9.6e-05 diglucosyl 1 2 diacylglycerol + 0.00015 Lipoteichoic acid n16 with 0 38 ala and 062 gal + 1.3e-05 1 lysyl phosphatidyl glycerol lactis specific + 0.0002 Coenzyme_A + 0.00074 DNA composition lactis specific + 0.0064 Polysaccharide units Lactis specific + 0.0002 Undecaprenyl_diphosphate + 1.3e-05 monoglucosyl 1 2 diacylglycerol + 0.004201 Protein for biomass lactis specific v3 + 0.119 peptidoglycan + 0.000138 Cardiolipin lactis specific + 39.4 ATP + 6.1e-05 Phospatidylglycerol Lactis specific + 39.4 H2O + 0.002 NAD+ + 1e-05 Thiamine_diphosphate + 1e-05 5 6 7 8 Tetrahydrofolate => 39.4 ADP + 39.4 Phosphate + 39.4 H  (cytosol)

3. DNA synthesis LLA specific (DNAS_LLA)
   0.32 dTTP + 0.18 dGTP + 1.37 H2O + 0.18 dCTP + 1.37 ATP + 0.32 dATP => 0.01 DNA composition lactis specific + 1.37 ADP + Diphosphate + 1.37 Phosphate + 1.37 H  (cytosol)

4. protein synthesis LLA for lactis v3 (PROTS_LLA_v3)
   2 GTP + 2.307 H2O + 0.087 L_Alanine + 0.042 L_Arginine + 0.047 L_Asparagine + 0.047 L_Aspartate + 0.049 L_Cysteine + 0.055 L_Glutamate + 0.059 Glycine + 0.018 L_Histidine + 0.058 L_Isoleucine + 0.088 L_Leucine + 0.056 L_Lysine + 0.02 L-Methionine + 0.04 L_Phenylalanine + 0.043 L_Proline + 0.059 L Serine + 0.066 L_Threonine + 0.008 L_Tryptophan + 0.03 L_Tyrosine + 0.073 L_Valine + 1.306 ATP + 0.055 L_Glutamine => 2 GDP + 0.306 ADP + 0.001 Protein for biomass lactis specific v3 + 2.306 Phosphate + Diphosphate + 3.306 H + AMP  (cytosol)

5. Lipoteichoic acid synthase LPL specific (LTAS_LLA)
   0.01 diglucosyl 1 2 diacylglycerol + 0.16 Phospatidylglycerol Lactis specific => 0.01 Lipoteichoic acid n16 Lactis specific + 0.16 1 2 diacylglycerol lactis specific  (cytosol)

6. lysylphosphatidyl glycerol synthetase (LPGS_LLA)
   0.01 Phospatidylglycerol Lactis specific + L_Lysine + ATP => 0.01 1 lysyl phosphatidyl glycerol lactis specific + Diphosphate + H + AMP  (cytosol)

Boundary reactions, extracellular space, leaves the system: Phenylethyl_alcohol; Acetaldehyde; Phenylacetaldehyde; Trehalose; 3_methylbutanal; L_Malate; Inosine; 3 methylbutanoic acid; 2 hydroxy 3 methyl pentanoate; Sucrose; Methanethiol; cellobiose; L_Glutamine; Succinate; Xanthine; L 2 hydroxyisocaproate; D_Ribose; Spermidine; NMN; Riboflavin; Choline; Glycerol; Diphosphate; Pyruvate; L_Lactate; Acetate; Citrate; D_Gluconate; L_Asparagine; Lactose; 2 methylpropanoic acid; Guanine; D_Galactose; Glycine_betaine; sn Glycerol 3 phosphate; Formate; 2_Methylbutanal; Benzaldehyde; CO2; D_Mannitol; D_Mannose; N Acetyl D glucosamine; Putrescine; Orotate; 2 hydroxy 3 methyl butanoate; Dihydroxyacetone; Ammonium; Thymidine; Ethanol; Hypoxanthine; 2 Aminoethyl phosphonate; 4_Aminobenzoate; Glycolaldehyde; D_Sorbitol; N Acetyl D galactosamine; Adenine; D_Fructose; Maltose; N Acetyl D mannosamine; O2; 2_Oxoglutarate; R Acetoin; Uracil; Deoxyribose; Galactitol.

Boundary reactions, extracellular space, both ways: Fe3; D-Glucose; Glycine; L_Lysine; Sulfate; H2O; R Pantothenate; L_Phenylalanine; Fe2; L_Isoleucine; Nicotinate; L_Leucine; L_Arginine; L_Tyrosine; Phosphate; L_Serine; L_Tryptophan; L_Glutamate; Mn2; D_Serine; L_Histidine; D-Alanine; L_Alanine; L_Ornithine; L_Proline; D_Methionine; L_Threonine; L_Methionine; L_Aspartate; L_Valine; H; Thiamin; Hydrogen_sulfide; Zinc; L_Cysteine.

Boundary reactions, extracellular space, closed by default: 2 methyl butanoic acid; R R 2 3 Butanediol; Diacetyl; Folate; 4_Aminobutanoate.